Arginine and proline metabolism in Kandleria vitulina DSM 20405
Subsystem of EMBL GEMs Kandleria vitulina DSM 20405, a genome-scale metabolic model of Kandleria vitulina DSM 20405. It holds 18 reactions and 14 genes.
The model file names no subsystems; reactions are grouped by the subsystem or pathway that their identifiers have in BiGG, VMH, KEGG or MetaCyc, so a group may be only a fragment of its pathway.

1. Acetylornithine deacetylase, EC 3.5.1.16
   N2-Acetyl-L-ornithine + H2O → Acetate + Ornithine  (cytosol)

2. Ornithine carbamoyltransferase, EC 2.1.3.3
   Carbamoyl phosphate + Ornithine ⇌ L-Citrulline + H+ + Phosphate  (cytosol)
   Genes: WP_035876410.1

3. Argininosuccinate synthase, EC 6.3.4.5
   L-Aspartate + ATP + L-Citrulline → AMP + N(omega)-(L-Arginino)succinate + H+ + Diphosphate  (cytosol)
   Genes: WP_031589437.1

4. Argininosuccinate lyase, EC 4.3.2.1
   N(omega)-(L-Arginino)succinate ⇌ L-Arginine + Fumarate  (cytosol)
   Genes: WP_031589435.1

5. Ornithine transaminase, EC 2.6.1.13
   2-Oxoglutarate + Ornithine → L-Glutamate + L-Glutamate 5-semialdehyde  (cytosol)
   Genes: WP_029070021.1

6. L-glutamate 5-semialdehyde dehydratase (spontaneous)
   L-Glutamate 5-semialdehyde → 1-Pyrroline-5-carboxylate + H+ + H2O  (cytosol)
   Genes: none (spontaneous)

7. Pyrroline-5-carboxylate reductase, EC 1.5.1.2
   1-Pyrroline-5-carboxylate + 2 H+ + NADPH → NADP+ + L-Proline  (cytosol)
   Genes: WP_031590113.1

8. Pyrroline-5-carboxylate reductase(nadh), EC 1.5.99.8
   1-Pyrroline-5-carboxylate + 2 H+ + NADH → NAD+ + L-Proline  (cytosol)
   Genes: WP_031590113.1

9. N-acetylglutamate synthase, EC 2.3.1.1
   Acetyl-CoA + L-Glutamate → N-Acetyl-L-glutamate + CoA + H+  (cytosol)
   Genes: WP_031589433.1

10. Acetylglutamate kinase, EC 2.7.2.8
   N-Acetyl-L-glutamate + ATP → N-Acetyl-L-glutamyl 5-phosphate + ADP  (cytosol)
   Genes: WP_031589431.1

11. N-acetyl-g-glutamyl-phosphate reductase, EC 1.2.1.38
   N-Acetyl-L-glutamate 5-semialdehyde + NADP+ + Phosphate ⇌ N-Acetyl-L-glutamyl 5-phosphate + H+ + NADPH  (cytosol)
   Genes: WP_029071645.1

12. Acetylornithine transaminase, EC 2.6.1.11
   N2-Acetyl-L-ornithine + 2-Oxoglutarate ⇌ N-Acetyl-L-glutamate 5-semialdehyde + L-Glutamate  (cytosol)
   Genes: WP_029070021.1

13. Glutamate 5-kinase, EC 2.7.2.11
   ATP + L-Glutamate → ADP + L-Glutamate 5-phosphate  (cytosol)
   Genes: WP_029070080.1

14. Glutamate-5-semialdehyde dehydrogenase, EC 1.2.1.41
   L-Glutamate 5-phosphate + H+ + NADPH → L-Glutamate 5-semialdehyde + NADP+ + Phosphate  (cytosol)
   Genes: WP_031589120.1

15. Glutamate 5 semialdehyde dehydrogenase, EC 1.2.1.41
   L-Glutamate 5-phosphate + H+ + NADH → L-Glutamate 5-semialdehyde + NAD+ + Phosphate  (cytosol)
   Genes: WP_031589120.1

16. Carbamoyl-phosphate synthase (glutamine-hydrolysing), EC 6.3.5.5
   2 ATP + L-Glutamine + H2O + Bicarbonate → 2 ADP + Carbamoyl phosphate + L-Glutamate + 2 H+ + Phosphate  (cytosol)
   Genes: (WP_029072585.1 and WP_031589238.1) or (WP_031589238.1 and WP_031589239.1)

17. Putrescine Transaminase, EC 2.6.1.82
   2-Oxoglutarate + Putrescine → 4-Aminobutanal + L-Glutamate  (cytosol)

18. Aminobutyraldehyde dehydrogenase, EC 1.2.1.3
   4-Aminobutanal + H2O + NAD+ → 4-Aminobutanoate + 2 H+ + NADH  (cytosol)
   Genes: WP_031589910.1